Cardiolipin Biosynthesis CL(20:2(11Z,14Z)/20:4(5Z,8Z,11Z,14Z)/14:0/22:6(4Z,7Z,10Z,13Z,16Z,19Z)) (PW341447)

Organism: Mus musculus
Category: Metabolic
Propagated by homology from PW251894

Description:
Cardiolipin (CL) is an important component of the inner mitochondrial membrane where it constitutes about 20% of the total lipid composition. It is essential for the optimal function of numerous enzymes that are involved in mitochondrial energy metabolism (Wikipedia). Cardiolipin biosynthesis occurs mainly in the mitochondria, but there also exists an alternative synthesis route for CDP-diacylglycerol that takes place in the endoplasmic reticulum. This second route may supplement this pathway. All membrane-localized enzymes are coloured dark green in the image. First, dihydroxyacetone phosphate (or glycerone phosphate) from glycolysis is used by the cytosolic enzyme glycerol-3-phosphate dehydrogenase [NAD(+)] to synthesize sn-glycerol 3-phosphate. Second, the mitochondrial outer membrane enzyme glycerol-3-phosphate acyltransferase esterifies an acyl-group to the sn-1 position of sn-glycerol 3-phosphate to form 1-acyl-sn-glycerol 3-phosphate (lysophosphatidic acid or LPA). Third, the enzyme 1-acyl-sn-glycerol-3-phosphate acyltransferase converts LPA into phosphatidic acid (PA or 1,2-diacyl-sn-glycerol 3-phosphate) by esterifying an acyl-group to the sn-2 position of the glycerol backbone. PA is then transferred to the inner mitochondrial membrane to continue cardiolipin synthesis. Fourth, magnesium-dependent phosphatidate cytidylyltransferase catalyzes the conversion of PA into CDP-diacylglycerol. Fifth, CDP-diacylglycerol--glycerol-3-phosphate 3-phosphatidyltransferase synthesizes phosphatidylglycerophosphate (PGP). Sixth, phosphatidylglycerophosphatase and protein-tyrosine phosphatase dephosphorylates PGP to form phosphatidylglycerol (PG). Last, cardiolipin synthase catalyzes the synthesis of cardiolipin by transferring a phosphatidyl group from a second CDP-diacylglycerol to PG. It requires a divalent metal cation cofactor.

Reactions among these elements:
1. Dihydroxyacetone phosphate + NADH => Glycerol 3-phosphate + NAD; catalysed by Glycerol-3-phosphate dehydrogenase [NAD(+)], cytoplasmic (Gpd1)
2. Eicosadienoyl-CoA + Glycerol 3-phosphate => Coenzyme A + LysoPA(20:2(11Z,14Z)/0:0); catalysed by Glycerol-3-phosphate acyltransferase (Gpam)
3. LysoPA(20:2(11Z,14Z)/0:0) + Arachidonyl-CoA => Coenzyme A + PA(20:2(11Z,14Z)/20:4(5Z,8Z,11Z,14Z)); catalysed by 1-Acyl-sn-glycerol-3-phosphate acyltransferase epsilon

Proteins:
Glycerol-3-phosphate dehydrogenase [NAD(+)], cytoplasmic (Gpd1, P13707); Glycerol-3-phosphate dehydrogenase [NAD(+)], cytoplasmic (Gpd1, Q5DTS5); 1-Acyl-sn-glycerol-3-phosphate acyltransferase epsilon (Agpat5, Q9D1E8); 1-acyl-sn-glycerol-3-phosphate acyltransferase epsilon (Agpat5, Q8CGN6); Phosphatidate cytidylyltransferase 2 (Cds2, Q99L43); Phosphatidate cytidylyltransferase 2 (Cds2, Q6NSU1); CDP-diacylglycerol--glycerol-3-phosphate 3-phosphatidyltransferase, mitochondrial (Pgs1, Q8BHF7); CDP-diacylglycerol--glycerol-3-phosphate 3-phosphatidyltransferase, mitochondrial (Pgs1, Q8R4R7); Phosphatidylglycerophosphatase and protein-tyrosine phosphatase 1 (Ptpmt1, Q66GT5); Phosphatidylglycerophosphatase and protein-tyrosine phosphatase 1 (Ptpmt1, Q9D622); Glycerol-3-phosphate acyltransferase; Cardiolipin synthase

Genes in the diagram:
Gpam, Crls1

Metabolites:
Arachidonyl-CoA; Coenzyme A; Cytidine monophosphate; Cytidine triphosphate; Dihydroxyacetone phosphate; Eicosadienoyl-CoA; Glycerol 3-phosphate; Hydrogen Ion; LysoPA(20:2(11Z,14Z)/0:0); NAD; NADH; PA(20:2(11Z,14Z)/20:4(5Z,8Z,11Z,14Z)); PG(16:0/16:0); Phosphate; Pyrophosphate; Water